SRR9222355.asm1 (Gibbons-Lab/2021_microbiome_course_data): Carbohydrate Metabolism
Organism: an organism or community that the file does not name
10 reactions and 9 genes.
The model file names no subsystems; reactions are grouped by the subsystem or pathway that their identifiers have in BiGG, VMH, KEGG or MetaCyc, so a group may be only a fragment of its pathway.

1. 6-phospho-beta-galactosidase (6PGALSZ_1)
   H2O + Lactose-6-phosphate <-> D-Galactose 6-phosphate + Beta-D-Glucose  (cytosol)
   Genes: k79_83_2

2. ATP D-glucose 6-phosphotransferase (GLCBPP)
   ATP + Beta-D-Glucose -> ADP + Beta D glucose 6 phosphate + H+  (cytosol)
   Genes: k79_78_95

3. Arbutin 6-phosphate glucohydrolase (AB6PGH_1)
   Arbutin 6-phosphate + H2O -> Beta D glucose 6 phosphate + Hydroquinone  (cytosol)
   Genes: k79_50_105

4. N-acetyl-D-mannosamine kinase (AMANK_1)
   N-Acetyl-D-mannosamine + ATP -> N-Acetyl-D-mannosamine 6-phosphate + ADP + H+  (cytosol)
   Genes: k79_99_17

5. Aldose 1-epimerase (GalMr), EC 5.1.3.3
   Alpha D-glucose <-> D-Glucose  (cytosol)
   Genes: k79_57_52
   MetaNetX MNXR137960

6. Hexokinase (D-glucose:ATP) (HEX1_1)
   ATP + D-Glucose -> ADP + D-Glucose 6-phosphate + H+  (cytosol)
   Genes: k79_78_95

7. Hexokinase (D-fructose:ATP) (HEX7_1)
   ATP + D-Fructose -> ADP + D-Fructose 6-phosphate + H+  (cytosol)
   Genes: k79_101_47

8. Phosphoglycolate phosphatase (PGLYCP_1)
   2-Phosphoglycolate + H2O -> Glycolate + Phosphate  (cytosol)
   Genes: k79_29_13

9. Ribokinase reversible (RBK2)
   ATP + D-Ribose -> ADP + Alpha-D-Ribose 5-phosphate + H+  (cytosol)
   Genes: k79_56_15

10. Tagatose-6-phosphate kinase (T6PK)
   ATP + D-Tagatose 6-phosphate -> ADP + D-Tagatose 1,6-biphosphate + H+  (cytosol)
   Genes: k79_123_29

Genes: k79_83_2, k79_50_105, k79_99_17, k79_78_95, k79_57_52, k79_101_47, k79_29_13, k79_56_15, k79_123_29